One subsystem of AGORA2 Salmonella enterica subsp houtenae serovar 16 z4 z32 str RKS3027, a genome-scale metabolic model of Salmonella enterica subsp houtenae serovar 16 z4 z32 str RKS3027, version 2.01: 8 reactions and 13 genes.

- L-3-Cyanoalanine + L-glutamate + H+ <-> gamma-Glutamyl-beta-cyanoalanine + H2O in the cytosol. (5-Glutamyl)-peptide:amino-acid 5-glutamyltransferase (EC 2.3.2.2), encoded by D088_RS1000000987235.
- L-3-Cyanoalanine + L-glutamate + 2 H+ -> gamma-Glutamyl-3-aminopropiononitrile + CO2 + H2O in the cytosol. (5-Glutamyl)-peptide:amino-acid 5-glutamyltransferase (EC 2.3.2.2), encoded by D088_RS1000000987235.
- L-cysteinylglycine + H2O -> L-cysteine + Glycine in the cytosol. Alanyl Aminopeptidase (Cys-Gly) (EC 3.4.11.1, 3.4.11.2, 3.4.11.23, 3.4.13.-, 3.4.13.18), encoded by D088_RS1000000973300 or D088_RS1000000991055 or D088_RS1000000981995 or D088_RS1000000976275 or D088_RS1000000973545 or D088_RS1000000975675 or D088_RS1000000983450 or (D088_RS1000000991280 or D088_RS1000000975675).
- ATP + L-cysteine + L-glutamate -> ADP + gamma-L-Glutamyl-L-cysteine + H+ + phosphate in the cytosol. Gamma-Glutamylcysteine Synthetase (EC 6.3.2.2), encoded by D088_RS1000000983780.
- ATP + gamma-L-Glutamyl-L-cysteine + Glycine -> ADP + Reduced glutathione + H+ + phosphate in the cytosol. Glutathione Synthetase (EC 6.3.2.3), encoded by D088_RS1000000985180.
- 2 Reduced glutathione + Hydrogen peroxide -> Oxidized glutathione + 2 H2O in the cytosol. Glutathione Peroxidase (EC 1.11.1.9), encoded by D088_RS1000000977740.
- 2 Reduced glutathione + NADP+ <-> Oxidized glutathione + H+ + NADPH in the cytosol. glutathione disulfide reductase (EC 1.8.1.7), encoded by D088_RS1000000987025.
- L-cysteinylglycine + L-glutamate -> Reduced glutathione + H2O in the cytosol. Gamma-glutamyltransferase (EC 2.3.2.2), encoded by D088_RS1000000987235.

Subsystem: Glutathione metabolism